Pentose and glucuronate interconversions in Peptoniphilus harei (metagenomic species pangenome msp_1168)
Subsystem of Gut microbiome atlas model msp_1168, a genome-scale metabolic model of Peptoniphilus harei (metagenomic species pangenome msp_1168). It holds 4 reactions.
The model file names no subsystems; reactions are grouped by the subsystem or pathway that their identifiers have in BiGG, VMH, KEGG or MetaCyc, so a group may be only a fragment of its pathway.

1. 2,5-dioxopentanoate:NADP+ 5-oxidoreductase, EC 1.2.1.26
   H2O + NADP + 2,5-Dioxopentanoate -> NADPH + 2-Oxoglutarate + 2 H+  (cytosol)

2. UDPglucose:NAD+ oxidoreductase, EC 1.1.1.22
   H2O + 2 NAD + UDP-glucose -> 2 NADH + 3 H+ + UDPglucuronate  (cytosol)

3. D-xylose:NADP+ 1-oxidoreductase, EC 1.1.1.179
   NADP + Xylose <-> NADPH + H+ + D-Xylonolactone  (cytosol)

4. ATP:L-rhamnulose 1-phosphotransferase, EC 2.7.1.5
   ATP + L-Lyxulose <-> ADP + L-Xylulose 1-phosphate  (cytosol)